Path2Models BMID000000140878: Propanoate metabolism
Organism: Eggerthella lenta (strain ATCC 25559 / DSM 2243 / JCM 9979 / NCTC 11813 / VPI 0255)
7 reactions and 10 genes.
The model assigns no subsystems; reactions are grouped by the KEGG pathway of their KEGG reaction, so a group may be only a fragment of its pathway. Arrows are two-way because the pipeline did not curate directions.

1. Acetyl-CoA:carbon-dioxide ligase (ADP-forming), EC 6.4.1.2
   H(+) + malonyl-CoA(5-) + ADP + phosphate <-> acetyl-CoA(4-) + ATP + bicarbonate  (intracellular)
   Genes: Elen_0175 or Elen_1984 or Elen_2541

2. ATP:propanoate adenylyltransferase, EC 2.8.3.1, 6.2.1.1, 6.2.1.17
   H(+) + ATP + propionate <-> diphosphate(3-) + propanoyl-AMP(1-)  (intracellular)
   Genes: Elen_0706 or Elen_1701

3. Propionyladenylate:CoA propionyltransferase, EC 6.2.1.1, 6.2.1.17
   H(+) + AMP + propionyl-CoA(4-) <-> CoA + propanoyl-AMP(1-)  (intracellular)
   Genes: Elen_0706 or Elen_1701

4. ATP:propanoate phosphotransferase, EC 2.7.2.1, 2.7.2.15
   ATP + propionate <-> propanoyl phosphate + ADP  (intracellular)
   Genes: Elen_1729

5. propanoyl-CoA:phosphate propanoyltransferase, EC 2.3.1.8, 2.3.1.n10
   CoA + propanoyl phosphate <-> propionyl-CoA(4-) + phosphate  (intracellular)
   Genes: Elen_1728

6. 2-oxobutanoate:ferredoxin 2-oxidoreductase (CoA-propanoylating), EC 1.2.7.1, 1.2.7.2
   2 H(+) + CO(2) + 2 reduced ferredoxin + propionyl-CoA(4-) <-> CoA + 2-oxobutanoate + 2 oxidized ferredoxin  (intracellular)
   Genes: Elen_0417 or Elen_0418

7. 2-Hydroxybutyrate:NAD+ oxidoreductase, EC 1.1.1.27
   H(+) + NADH(2-) + 2-oxobutanoate <-> 2-hydroxybutyrate + NAD(+)  (intracellular)
   Genes: Elen_2253

Genes: Elen_0175, Elen_1984, Elen_2541, Elen_1728, Elen_0706, Elen_1701, Elen_1729, Elen_0417, Elen_0418, Elen_2253